EMBL GEMs Helicobacter winghamensis ATCC BAA 430: Aromatic Compound degradation
Organism: Helicobacter winghamensis ATCC BAA 430
7 reactions.
The model file names no subsystems; reactions are grouped by the subsystem or pathway that their identifiers have in BiGG, VMH, KEGG or MetaCyc, so a group may be only a fragment of its pathway.

- Flavin adenine dinucleotide reduced + E-Phenylitaconyl-CoA => Flavin adenine dinucleotide oxidized + Benzylsuccinyl-CoA in the cytosol. Benzylsuccinyl-CoA dehydrogenase, no gene assigned.
- Succinyl-CoA + Benzylsuccinate <=> Succinate + Benzylsuccinyl-CoA in the cytosol. Benzylsuccinate CoA-transferase (EC 2.8.3.15), no gene assigned.
- 4 H+ + Succinyl-CoA + Benzoate <=> Succinate + Benzoyl-CoA in the cytosol. Succinyl:benzoate CoA transferase, no gene assigned.
- Coenzyme A + 4 H+ + O-Succinylbenzoyl-CoA <=> Succinyl-CoA + Benzoyl-CoA in the cytosol. Benzoylsuccinyl-CoA thiolase, no gene assigned.
- Fumarate + Toluene <=> Benzylsuccinate in the cytosol. Benzylsuccinate synthase (EC 4.1.99.11), no gene assigned.
- H2O + E-Phenylitaconyl-CoA <=> (Hydroxymethylphenyl)succinyl-CoA in the cytosol. Phenylitaconyl-CoA hydratase (EC 4.2.1.-), no gene assigned.
- Nicotinamide adenine dinucleotide + (Hydroxymethylphenyl)succinyl-CoA <=> H+ + Nicotinamide adenine dinucleotide - reduced + O-Succinylbenzoyl-CoA in the cytosol. 2-[hydroxy(phenyl)methyl]-succinyl-CoA dehydrogenase, no gene assigned.